Recon (CompBtBs/COBRAxy): Keratan sulfate degradation
Organism: an organism or community that the file does not name
76 reactions and 11 genes.

1. Alpha-Fucosidase, Extracellular, EC 3.2.1.51
   Water + Keratan Sulfate I -> L-Fucose + Keratan Sulfate I, Degradation Product 1  (extracellular space)
   Genes: G_2519__46__1
   Evidence: PMID 10460218, 11389735, 12604617, 2317201

2. Alpha-Fucosidase, Lysosomal, EC 3.2.1.51
   Water + Keratan Sulfate I -> L-Fucose + Keratan Sulfate I, Degradation Product 1  (lysosome)
   Genes: G_2517__46__1
   Evidence: PMID 11870229, 1769200, 2803312, 2983333

3. Glycosylasparaginase, Lysosomal, EC 3.5.1.26
   Water + Keratan Sulfate I, Degradation Product 1 -> Protein Asparagine + Keratan Sulfate I, Degradation Product 2  (lysosome)
   Genes: G_175__46__1
   Evidence: PMID 1703489, 2401370, 8002961

4. Endo-Beta-N-Acetylglucosaminidase, Lysosomal, EC 3.2.1.96
   Water + Keratan Sulfate I, Degradation Product 2 -> N-Acetyl-D-Glucosamine + Keratan Sulfate I, Degradation Product 3  (lysosome)

5. Sialidase, Lysosomal, EC 3.2.1.18
   Water + Keratan Sulfate I, Degradation Product 3 -> N-Acetylneuraminate + Keratan Sulfate I, Degradation Product 4  (lysosome)
   Genes: G_5476__46__1 and G_2720__46__1 and G_2588__46__1 and G_4758__46__1
   Evidence: PMID 11550799, 1755850, 1794986, 1953646, 2111707, 3143362, 39554, 7213753, 7575473, 8985184, 9020182, 9054950

6. Galactose-6-Sulfate Sulfatase, Lysosomal, EC 3.1.6.4
   Water + Keratan Sulfate I, Degradation Product 4 <-> Proton + Sulfate + Keratan Sulfate I, Degradation Product 5  (lysosome)
   Genes: G_5476__46__1 and G_2720__46__1 and G_2588__46__1 and G_4758__46__1
   Evidence: PMID 11550799, 1755850, 1794986, 1953646, 2111707, 3143362, 39554, 7213753, 7575473, 8985184, 9020182, 9054950

7. Beta-Galactosidase, Lysosomal, EC 3.2.1.23
   2 Water + Keratan Sulfate I, Degradation Product 5 -> 2 D-Galactose + Keratan Sulfate I, Degradation Product 6  (lysosome)
   Genes: (G_5476__46__1 and G_2720__46__1 and G_2588__46__1 and G_4758__46__1) or (G_5476__46__1 and G_2720__46__1)
   Evidence: PMID 11550799, 1755850, 1794986, 1953646, 2111707, 3143362, 39554, 7213753, 7575473, 8985184, 9020182, 9054950

8. Beta-N-Acetylhexosaminidase A, Lysosomal
   3 Water + Keratan Sulfate I, Degradation Product 6 -> Proton + 2 N-Acetyl-D-Glucosamine + Sulfate + Keratan Sulfate I, Degradation Product 8  (lysosome)
   Genes: G_3073__46__1 or (G_3073__46__1 and G_3074__46__1)
   Evidence: PMID 10336991, 11707436, 12706724, 8993162
   Note: Note that this reaction is specific to beta-N-acetylhexosaminidase A and cannot be catalyzed by beta-N-acetylhexosaminidase B (or presumably beta-N-acetylhexosaminidase S). This is also a lumped reaction, representing the cleavage of GalNAc4S or GalNAc6S and N-acetylgalactosamine 4-sulfatase or 6-sulfatase. NCD

9. Beta-Galactosidase, Lysosomal, EC 3.2.1.23
   Water + Keratan Sulfate I, Degradation Product 8 -> D-Galactose + Keratan Sulfate I, Degradation Product 9  (lysosome)
   Genes: (G_5476__46__1 and G_2720__46__1 and G_2588__46__1 and G_4758__46__1) or (G_5476__46__1 and G_2720__46__1)
   Evidence: PMID 11550799, 1755850, 1794986, 1953646, 2111707, 3143362, 39554, 7213753, 7575473, 8985184, 9020182, 9054950

10. Beta-N-Acetylhexosaminidase A, Lysosomal, EC 3.2.1.52
   2 Water + Keratan Sulfate I, Degradation Product 9 -> Proton + N-Acetyl-D-Glucosamine + Sulfate + Keratan Sulfate I, Degradation Product 11  (lysosome)
   Genes: G_3073__46__1 or (G_3073__46__1 and G_3074__46__1)
   Evidence: PMID 10336991, 11707436, 12706724, 8993162
   Note: Note that this reaction is specific to beta-N-acetylhexosaminidase A and cannot be catalyzed by beta-N-acetylhexosaminidase B (or presumably beta-N-acetylhexosaminidase S). This is also a lumped reaction, representing the cleavage of GalNAc4S or GalNAc6S and N-acetylgalactosamine 4-sulfatase or 6-sulfatase. NCD

11. Beta-Galactosidase, Lysosomal, EC 3.2.1.23
   Water + Keratan Sulfate I, Degradation Product 11 -> D-Galactose + Keratan Sulfate I, Degradation Product 12  (lysosome)
   Genes: (G_5476__46__1 and G_2720__46__1 and G_2588__46__1 and G_4758__46__1) or (G_5476__46__1 and G_2720__46__1)
   Evidence: PMID 11550799, 1755850, 1794986, 1953646, 2111707, 3143362, 39554, 7213753, 7575473, 8985184, 9020182, 9054950

12. Beta-N-Acetylhexosaminidase A, Lysosomal, EC 3.2.1.52
   2 Water + Keratan Sulfate I, Degradation Product 12 -> Proton + N-Acetyl-D-Glucosamine + Sulfate + Keratan Sulfate I, Degradation Product 14  (lysosome)
   Genes: G_3073__46__1 or (G_3073__46__1 and G_3074__46__1)
   Evidence: PMID 10336991, 11707436, 12706724, 8993162
   Note: Note that this reaction is specific to beta-N-acetylhexosaminidase A and cannot be catalyzed by beta-N-acetylhexosaminidase B (or presumably beta-N-acetylhexosaminidase S). This is also a lumped reaction, representing the cleavage of GalNAc4S or GalNAc6S and N-acetylgalactosamine 4-sulfatase or 6-sulfatase. NCD

13. Beta-Galactosidase, Lysosomal, EC 3.2.1.23
   Water + Keratan Sulfate I, Degradation Product 14 -> D-Galactose + Keratan Sulfate I, Degradation Product 15  (lysosome)
   Genes: (G_5476__46__1 and G_2720__46__1 and G_2588__46__1 and G_4758__46__1) or (G_5476__46__1 and G_2720__46__1)
   Evidence: PMID 11550799, 1755850, 1794986, 1953646, 2111707, 3143362, 39554, 7213753, 7575473, 8985184, 9020182, 9054950

14. Beta-N-Acetylhexosaminidase A, Lysosomal, EC 3.2.1.52
   2 Water + Keratan Sulfate I, Degradation Product 15 -> Proton + N-Acetyl-D-Glucosamine + Sulfate + Keratan Sulfate I, Degradation Product 17  (lysosome)
   Genes: G_3073__46__1 or (G_3073__46__1 and G_3074__46__1)
   Evidence: PMID 10336991, 11707436, 12706724, 8993162
   Note: Note that this reaction is specific to beta-N-acetylhexosaminidase A and cannot be catalyzed by beta-N-acetylhexosaminidase B (or presumably beta-N-acetylhexosaminidase S). This is also a lumped reaction, representing the cleavage of GalNAc4S or GalNAc6S and N-acetylgalactosamine 4-sulfatase or 6-sulfatase. NCD

15. Beta-Galactosidase, Lysosomal, EC 3.2.1.23
   Water + Keratan Sulfate I, Degradation Product 17 -> D-Galactose + Keratan Sulfate I, Degradation Product 18  (lysosome)
   Genes: (G_5476__46__1 and G_2720__46__1 and G_2588__46__1 and G_4758__46__1) or (G_5476__46__1 and G_2720__46__1)
   Evidence: PMID 11550799, 1755850, 1794986, 1953646, 2111707, 3143362, 39554, 7213753, 7575473, 8985184, 9020182, 9054950

16. Beta-N-Acetylhexosaminidase A, Lysosomal, EC 3.2.1.52
   2 Water + Keratan Sulfate I, Degradation Product 18 -> Proton + N-Acetyl-D-Glucosamine + Sulfate + Keratan Sulfate I, Degradation Product 20  (lysosome)
   Genes: G_3073__46__1 or (G_3073__46__1 and G_3074__46__1)
   Evidence: PMID 10336991, 11707436, 12706724, 8993162
   Note: Note that this reaction is specific to beta-N-acetylhexosaminidase A and cannot be catalyzed by beta-N-acetylhexosaminidase B (or presumably beta-N-acetylhexosaminidase S). This is also a lumped reaction, representing the cleavage of GalNAc4S or GalNAc6S and N-acetylgalactosamine 4-sulfatase or 6-sulfatase. NCD

17. Beta-Galactosidase, Lysosomal, EC 3.2.1.23
   Water + Keratan Sulfate I, Degradation Product 20 -> D-Galactose + Keratan Sulfate I, Degradation Product 21  (lysosome)
   Genes: (G_5476__46__1 and G_2720__46__1 and G_2588__46__1 and G_4758__46__1) or (G_5476__46__1 and G_2720__46__1)
   Evidence: PMID 11550799, 1755850, 1794986, 1953646, 2111707, 3143362, 39554, 7213753, 7575473, 8985184, 9020182, 9054950

18. Beta-N-Acetylhexosaminidase A, Lysosomal, EC 3.2.1.52
   2 Water + Keratan Sulfate I, Degradation Product 21 -> Proton + N-Acetyl-D-Glucosamine + Sulfate + Keratan Sulfate I, Degradation Product 23  (lysosome)
   Genes: G_3073__46__1 or (G_3073__46__1 and G_3074__46__1)
   Evidence: PMID 10336991, 11707436, 12706724, 8993162
   Note: Note that this reaction is specific to beta-N-acetylhexosaminidase A and cannot be catalyzed by beta-N-acetylhexosaminidase B (or presumably beta-N-acetylhexosaminidase S). This is also a lumped reaction, representing the cleavage of GalNAc4S or GalNAc6S and N-acetylgalactosamine 4-sulfatase or 6-sulfatase. NCD

19. Beta-Galactosidase, Lysosomal, EC 3.2.1.23
   Water + Keratan Sulfate I, Degradation Product 23 -> D-Galactose + Keratan Sulfate I, Degradation Product 24  (lysosome)
   Genes: (G_5476__46__1 and G_2720__46__1 and G_2588__46__1 and G_4758__46__1) or (G_5476__46__1 and G_2720__46__1)
   Evidence: PMID 11550799, 1755850, 1794986, 1953646, 2111707, 3143362, 39554, 7213753, 7575473, 8985184, 9020182, 9054950

20. Beta-N-Acetylhexosaminidase A, Lysosomal, EC 3.2.1.52
   2 Water + Keratan Sulfate I, Degradation Product 24 -> Proton + N-Acetyl-D-Glucosamine + Sulfate + Keratan Sulfate I, Degradation Product 26  (lysosome)
   Genes: G_3073__46__1 or (G_3073__46__1 and G_3074__46__1)
   Evidence: PMID 10336991, 11707436, 12706724, 8993162
   Note: Note that this reaction is specific to beta-N-acetylhexosaminidase A and cannot be catalyzed by beta-N-acetylhexosaminidase B (or presumably beta-N-acetylhexosaminidase S). This is also a lumped reaction, representing the cleavage of GalNAc4S or GalNAc6S and N-acetylgalactosamine 4-sulfatase or 6-sulfatase. NCD

21. Beta-Galactosidase, Lysosomal, EC 3.2.1.23
   Water + Keratan Sulfate I, Degradation Product 26 -> D-Galactose + Keratan Sulfate I, Degradation Product 27  (lysosome)
   Genes: (G_5476__46__1 and G_2720__46__1 and G_2588__46__1 and G_4758__46__1) or (G_5476__46__1 and G_2720__46__1)
   Evidence: PMID 11550799, 1755850, 1794986, 1953646, 2111707, 3143362, 39554, 7213753, 7575473, 8985184, 9020182, 9054950

22. Beta-N-Acetylhexosaminidase A, Lysosomal, EC 3.2.1.52
   2 Water + Keratan Sulfate I, Degradation Product 27 -> Proton + N-Acetyl-D-Glucosamine + Sulfate + Keratan Sulfate I, Degradation Product 29  (lysosome)
   Genes: G_3073__46__1 or (G_3073__46__1 and G_3074__46__1)
   Evidence: PMID 10336991, 11707436, 12706724, 8993162
   Note: Note that this reaction is specific to beta-N-acetylhexosaminidase A and cannot be catalyzed by beta-N-acetylhexosaminidase B (or presumably beta-N-acetylhexosaminidase S). This is also a lumped reaction, representing the cleavage of GalNAc4S or GalNAc6S and N-acetylgalactosamine 4-sulfatase or 6-sulfatase. NCD

23. Beta-Galactosidase, Lysosomal, EC 3.2.1.23
   Water + Keratan Sulfate I, Degradation Product 29 -> D-Galactose + Keratan Sulfate I, Degradation Product 30  (lysosome)
   Genes: (G_5476__46__1 and G_2720__46__1 and G_2588__46__1 and G_4758__46__1) or (G_5476__46__1 and G_2720__46__1)
   Evidence: PMID 11550799, 1755850, 1794986, 1953646, 2111707, 3143362, 39554, 7213753, 7575473, 8985184, 9020182, 9054950

24. Beta-N-Acetylhexosaminidase A, Lysosomal, EC 3.2.1.52
   2 Water + Keratan Sulfate I, Degradation Product 30 -> Proton + N-Acetyl-D-Glucosamine + Sulfate + Keratan Sulfate I, Degradation Product 32  (lysosome)
   Genes: G_3073__46__1 or (G_3073__46__1 and G_3074__46__1)
   Evidence: PMID 10336991, 11707436, 12706724, 8993162
   Note: Note that this reaction is specific to beta-N-acetylhexosaminidase A and cannot be catalyzed by beta-N-acetylhexosaminidase B (or presumably beta-N-acetylhexosaminidase S). This is also a lumped reaction, representing the cleavage of GalNAc4S or GalNAc6S and N-acetylgalactosamine 4-sulfatase or 6-sulfatase. NCD

25. Beta-Galactosidase, Lysosomal, EC 3.2.1.23
   Water + Keratan Sulfate I, Degradation Product 32 -> D-Galactose + Keratan Sulfate I, Degradation Product 33  (lysosome)
   Genes: (G_5476__46__1 and G_2720__46__1 and G_2588__46__1 and G_4758__46__1) or (G_5476__46__1 and G_2720__46__1)
   Evidence: PMID 11550799, 1755850, 1794986, 1953646, 2111707, 3143362, 39554, 7213753, 7575473, 8985184, 9020182, 9054950

26. Beta-N-Acetylhexosaminidase A, Lysosomal, EC 3.2.1.52
   2 Water + Keratan Sulfate I, Degradation Product 33 -> Proton + N-Acetyl-D-Glucosamine + Sulfate + Keratan Sulfate I, Degradation Product 35  (lysosome)
   Genes: G_3073__46__1 or (G_3073__46__1 and G_3074__46__1)
   Evidence: PMID 10336991, 11707436, 12706724, 8993162
   Note: Note that this reaction is specific to beta-N-acetylhexosaminidase A and cannot be catalyzed by beta-N-acetylhexosaminidase B (or presumably beta-N-acetylhexosaminidase S). This is also a lumped reaction, representing the cleavage of GalNAc4S or GalNAc6S and N-acetylgalactosamine 4-sulfatase or 6-sulfatase. NCD

27. Beta-Galactosidase, Lysosomal, EC 3.2.1.23
   Water + Keratan Sulfate I, Degradation Product 35 -> D-Galactose + Keratan Sulfate I, Degradation Product 36  (lysosome)
   Genes: (G_5476__46__1 and G_2720__46__1 and G_2588__46__1 and G_4758__46__1) or (G_5476__46__1 and G_2720__46__1)
   Evidence: PMID 11550799, 1755850, 1794986, 1953646, 2111707, 3143362, 39554, 7213753, 7575473, 8985184, 9020182, 9054950

28. Beta-N-Acetylhexosaminidase A, Lysosomal, EC 3.2.1.52
   2 Water + Keratan Sulfate I, Degradation Product 36 -> Proton + N-Acetyl-D-Glucosamine + Sulfate + Keratan Sulfate I, Degradation Product 38  (lysosome)
   Genes: G_3073__46__1 or (G_3073__46__1 and G_3074__46__1)
   Evidence: PMID 10336991, 11707436, 12706724, 8993162
   Note: Note that this reaction is specific to beta-N-acetylhexosaminidase A and cannot be catalyzed by beta-N-acetylhexosaminidase B (or presumably beta-N-acetylhexosaminidase S). This is also a lumped reaction, representing the cleavage of GalNAc4S or GalNAc6S and N-acetylgalactosamine 4-sulfatase or 6-sulfatase. NCD

29. Beta-Galactosidase, Lysosomal, EC 3.2.1.23
   Water + Keratan Sulfate I, Degradation Product 38 -> D-Galactose + Keratan Sulfate I, Degradation Product 39  (lysosome)
   Genes: (G_5476__46__1 and G_2720__46__1 and G_2588__46__1 and G_4758__46__1) or (G_5476__46__1 and G_2720__46__1)
   Evidence: PMID 11550799, 1755850, 1794986, 1953646, 2111707, 3143362, 39554, 7213753, 7575473, 8985184, 9020182, 9054950

30. Beta-N-Acetylhexosaminidase, Lysosomal, EC 3.2.1.52
   Water + Keratan Sulfate I, Degradation Product 39 -> N-Acetyl-D-Glucosamine + Keratan Sulfate I, Degradation Product 40  (lysosome)
   Genes: G_3073__46__1 or G_3074__46__1 or (G_3073__46__1 and G_3074__46__1)
   Evidence: PMID 10336991, 11707436, 12706724, 8993162

31. Beta-Galactosidase, Lysosomal, EC 3.2.1.23
   Water + Keratan Sulfate I, Degradation Product 40 -> D-Galactose + Keratan Sulfate I, Degradation Product 41  (lysosome)
   Genes: (G_5476__46__1 and G_2720__46__1 and G_2588__46__1 and G_4758__46__1) or (G_5476__46__1 and G_2720__46__1)
   Evidence: PMID 11550799, 1755850, 1794986, 1953646, 2111707, 3143362, 39554, 7213753, 7575473, 8985184, 9020182, 9054950

32. Beta-N-Acetylhexosaminidase, Lysosomal, EC 3.2.1.52
   Water + Keratan Sulfate I, Degradation Product 41 -> (Alpha-D-Mannosyl)2-Beta-D-Mannosyl-N-Acetylglucosamine + N-Acetyl-D-Glucosamine  (lysosome)
   Genes: (G_3073__46__1 and G_3074__46__1) or G_3073__46__1 or G_3074__46__1
   Evidence: PMID 10336991, 11707436, 12706724, 8993162

33. N-Acetylglucosamine-6-Sulfatase, Lysosomal, EC 3.1.6.14
   Water + Keratan Sulfate I, Degradation Product 6 <-> Proton + Sulfate + Keratan Sulfate I, Degradation Product 7  (lysosome)
   Genes: G_2799__46__1
   Evidence: PMID 3196333, 3689314, 3689315

34. Beta-N-Acetylhexosaminidase, Lysosomal, EC 3.2.1.52
   2 Water + Keratan Sulfate I, Degradation Product 7 -> 2 N-Acetyl-D-Glucosamine + Keratan Sulfate I, Degradation Product 8  (lysosome)
   Genes: G_3073__46__1 or G_3074__46__1 or (G_3073__46__1 and G_3074__46__1)
   Evidence: PMID 10336991, 11707436, 12706724, 8993162

35. N-Acetylglucosamine-6-Sulfatase, Lysosomal, EC 3.1.6.14
   Water + Keratan Sulfate I, Degradation Product 9 <-> Proton + Sulfate + Keratan Sulfate I, Degradation Product 10  (lysosome)
   Genes: G_2799__46__1
   Evidence: PMID 3196333, 3689314, 3689315

36. Beta-N-Acetylhexosaminidase, Lysosomal, EC 3.2.1.52
   Water + Keratan Sulfate I, Degradation Product 10 -> N-Acetyl-D-Glucosamine + Keratan Sulfate I, Degradation Product 11  (lysosome)
   Genes: G_3073__46__1 or (G_3073__46__1 and G_3074__46__1)
   Evidence: PMID 10336991, 11707436, 12706724, 8993162

37. N-Acetylglucosamine-6-Sulfatase, Lysosomal, EC 3.1.6.14
   Water + Keratan Sulfate I, Degradation Product 12 <-> Proton + Sulfate + Keratan Sulfate I, Degradation Product 13  (lysosome)
   Genes: G_2799__46__1
   Evidence: PMID 3196333, 3689314, 3689315

38. Beta-N-Acetylhexosaminidase, Lysosomal, EC 3.2.1.52
   Water + Keratan Sulfate I, Degradation Product 13 -> N-Acetyl-D-Glucosamine + Keratan Sulfate I, Degradation Product 14  (lysosome)
   Genes: G_3073__46__1 or G_3074__46__1 or (G_3073__46__1 and G_3074__46__1)
   Evidence: PMID 10336991, 11707436, 12706724, 8993162

39. N-Acetylglucosamine-6-Sulfatase, Lysosomal, EC 3.1.6.14
   Water + Keratan Sulfate I, Degradation Product 15 <-> Proton + Sulfate + Keratan Sulfate I, Degradation Product 16  (lysosome)
   Genes: G_2799__46__1
   Evidence: PMID 3196333, 3689314, 3689315

40. Beta-N-Acetylhexosaminidase, Lysosomal, EC 3.2.1.52
   Water + Keratan Sulfate I, Degradation Product 16 -> N-Acetyl-D-Glucosamine + Keratan Sulfate I, Degradation Product 17  (lysosome)
   Genes: G_3073__46__1 or G_3074__46__1 or (G_3073__46__1 and G_3074__46__1)
   Evidence: PMID 10336991, 11707436, 12706724, 8993162

41. N-Acetylglucosamine-6-Sulfatase, Lysosomal, EC 3.1.6.14
   Water + Keratan Sulfate I, Degradation Product 18 <-> Proton + Sulfate + Keratan Sulfate I, Degradation Product 19  (lysosome)
   Genes: G_2799__46__1
   Evidence: PMID 3196333, 3689314, 3689315

42. Beta-N-Acetylhexosaminidase, Lysosomal, EC 3.2.1.52
   Water + Keratan Sulfate I, Degradation Product 19 -> N-Acetyl-D-Glucosamine + Keratan Sulfate I, Degradation Product 20  (lysosome)
   Genes: (G_3073__46__1 and G_3074__46__1) or G_3073__46__1 or G_3074__46__1
   Evidence: PMID 10336991, 11707436, 12706724, 8993162

43. N-Acetylglucosamine-6-Sulfatase, Lysosomal, EC 3.1.6.14
   Water + Keratan Sulfate I, Degradation Product 21 <-> Proton + Sulfate + Keratan Sulfate I, Degradation Product 22  (lysosome)
   Genes: G_2799__46__1
   Evidence: PMID 3196333, 3689314, 3689315

44. Beta-N-Acetylhexosaminidase, Lysosomal, EC 3.2.1.52
   Water + Keratan Sulfate I, Degradation Product 22 -> N-Acetyl-D-Glucosamine + Keratan Sulfate I, Degradation Product 23  (lysosome)
   Genes: (G_3073__46__1 and G_3074__46__1) or G_3073__46__1 or G_3074__46__1
   Evidence: PMID 10336991, 11707436, 12706724, 8993162

45. N-Acetylglucosamine-6-Sulfatase, Lysosomal, EC 3.1.6.14
   Water + Keratan Sulfate I, Degradation Product 24 <-> Proton + Sulfate + Keratan Sulfate I, Degradation Product 25  (lysosome)
   Genes: G_2799__46__1
   Evidence: PMID 3196333, 3689314, 3689315

46. Beta-N-Acetylhexosaminidase, Lysosomal, EC 3.2.1.52
   Water + Keratan Sulfate I, Degradation Product 25 -> N-Acetyl-D-Glucosamine + Keratan Sulfate I, Degradation Product 26  (lysosome)
   Genes: (G_3073__46__1 and G_3074__46__1) or G_3073__46__1 or G_3074__46__1
   Evidence: PMID 10336991, 11707436, 12706724, 8993162

47. N-Acetylglucosamine-6-Sulfatase, Lysosomal, EC 3.1.6.14
   Water + Keratan Sulfate I, Degradation Product 27 <-> Proton + Sulfate + Keratan Sulfate I, Degradation Product 28  (lysosome)
   Genes: G_2799__46__1
   Evidence: PMID 3196333, 3689314, 3689315

48. Beta-N-Acetylhexosaminidase, Lysosomal, EC 3.2.1.52
   Water + Keratan Sulfate I, Degradation Product 28 -> N-Acetyl-D-Glucosamine + Keratan Sulfate I, Degradation Product 29  (lysosome)
   Genes: G_3073__46__1 or G_3074__46__1 or (G_3073__46__1 and G_3074__46__1)
   Evidence: PMID 10336991, 11707436, 12706724, 8993162

49. N-Acetylglucosamine-6-Sulfatase, Lysosomal, EC 3.1.6.14
   Water + Keratan Sulfate I, Degradation Product 30 <-> Proton + Sulfate + Keratan Sulfate I, Degradation Product 31  (lysosome)
   Genes: G_2799__46__1
   Evidence: PMID 3196333, 3689314, 3689315

50. Beta-N-Acetylhexosaminidase, Lysosomal, EC 3.2.1.52
   Water + Keratan Sulfate I, Degradation Product 31 -> N-Acetyl-D-Glucosamine + Keratan Sulfate I, Degradation Product 32  (lysosome)
   Genes: G_3073__46__1 or (G_3073__46__1 and G_3074__46__1)
   Evidence: PMID 10336991, 11707436, 12706724, 8993162

51. N-Acetylglucosamine-6-Sulfatase, Lysosomal, EC 3.1.6.14
   Water + Keratan Sulfate I, Degradation Product 33 <-> Proton + Sulfate + Keratan Sulfate I, Degradation Product 34  (lysosome)
   Genes: G_2799__46__1
   Evidence: PMID 3196333, 3689314, 3689315

52. Beta-N-Acetylhexosaminidase, Lysosomal, EC 3.2.1.52
   Water + Keratan Sulfate I, Degradation Product 34 -> N-Acetyl-D-Glucosamine + Keratan Sulfate I, Degradation Product 35  (lysosome)
   Genes: (G_3073__46__1 and G_3074__46__1) or G_3073__46__1 or G_3074__46__1
   Evidence: PMID 10336991, 11707436, 12706724, 8993162

53. N-Acetylglucosamine-6-Sulfatase, Lysosomal, EC 3.1.6.14
   Water + Keratan Sulfate I, Degradation Product 36 <-> Proton + Sulfate + Keratan Sulfate I, Degradation Product 37  (lysosome)
   Genes: G_2799__46__1
   Evidence: PMID 3196333, 3689314, 3689315

54. Beta-N-Acetylhexosaminidase, Lysosomal, EC 3.2.1.52
   Water + Keratan Sulfate I, Degradation Product 37 -> N-Acetyl-D-Glucosamine + Keratan Sulfate I, Degradation Product 38  (lysosome)
   Genes: (G_3073__46__1 and G_3074__46__1) or G_3073__46__1 or G_3074__46__1
   Evidence: PMID 10336991, 11707436, 12706724, 8993162

55. Galactose-6-Sulfate Sulfatase, Lysosomal, EC 3.1.6.4
   Water + Keratan Sulfate Ii (Core 2-Linked), Degradation Product 1 <-> Proton + Sulfate + Keratan Sulfate Ii (Core 2-Linked), Degradation Product 2  (lysosome)
   Genes: G_5476__46__1 and G_2720__46__1 and G_2588__46__1 and G_4758__46__1
   Evidence: PMID 11550799, 1755850, 1794986, 1953646, 2111707, 3143362, 39554, 7213753, 7575473, 8985184, 9020182, 9054950

56. Beta-Galactosidase, Lysosomal, EC 3.2.1.23
   2 Water + Keratan Sulfate Ii (Core 2-Linked), Degradation Product 2 -> 2 D-Galactose + Keratan Sulfate Ii (Core 2-Linked), Degradation Product 3  (lysosome)
   Genes: (G_5476__46__1 and G_2720__46__1 and G_2588__46__1 and G_4758__46__1) or (G_5476__46__1 and G_2720__46__1)
   Evidence: PMID 11550799, 1755850, 1794986, 1953646, 2111707, 3143362, 39554, 7213753, 7575473, 8985184, 9020182, 9054950

57. Beta-N-Acetylhexosaminidase A, Lysosomal, EC 3.2.1.52
   2 Water + Keratan Sulfate Ii (Core 2-Linked), Degradation Product 3 -> Proton + N-Acetyl-D-Glucosamine + Sulfate + Keratan Sulfate Ii (Core 2-Linked), Degradation Product 5  (lysosome)
   Genes: G_3073__46__1 or (G_3073__46__1 and G_3074__46__1)
   Evidence: PMID 10336991, 11707436, 12706724, 8993162
   Note: Note that this reaction is specific to beta-N-acetylhexosaminidase A and cannot be catalyzed by beta-N-acetylhexosaminidase B (or presumably beta-N-acetylhexosaminidase S). This is also a lumped reaction, representing the cleavage of GalNAc4S or GalNAc6S and N-acetylgalactosamine 4-sulfatase or 6-sulfatase. NCD

58. Beta-Galactosidase, Lysosomal, EC 3.2.1.23
   Water + Keratan Sulfate Ii (Core 2-Linked), Degradation Product 5 -> D-Galactose + Keratan Sulfate Ii (Core 2-Linked), Degradation Product 6  (lysosome)
   Genes: (G_5476__46__1 and G_2720__46__1 and G_2588__46__1 and G_4758__46__1) or (G_5476__46__1 and G_2720__46__1)
   Evidence: PMID 11550799, 1755850, 1794986, 1953646, 2111707, 3143362, 39554, 7213753, 7575473, 8985184, 9020182, 9054950

59. Beta-N-Acetylhexosaminidase A, Lysosomal, EC 3.2.1.52
   2 Water + Keratan Sulfate Ii (Core 2-Linked), Degradation Product 6 -> Proton + N-Acetyl-D-Glucosamine + Sulfate + Keratan Sulfate Ii (Core 2-Linked), Degradation Product 8  (lysosome)
   Genes: G_3073__46__1 or (G_3073__46__1 and G_3074__46__1)
   Evidence: PMID 10336991, 11707436, 12706724, 8993162
   Note: Note that this reaction is specific to beta-N-acetylhexosaminidase A and cannot be catalyzed by beta-N-acetylhexosaminidase B (or presumably beta-N-acetylhexosaminidase S). This is also a lumped reaction, representing the cleavage of GalNAc4S or GalNAc6S and N-acetylgalactosamine 4-sulfatase or 6-sulfatase. NCD

60. Beta-Galactosidase, Lysosomal, EC 3.2.1.23
   Water + Keratan Sulfate Ii (Core 2-Linked), Degradation Product 8 -> D-Galactose + Keratan Sulfate Ii (Core 2-Linked), Degradation Product 9  (lysosome)
   Genes: (G_5476__46__1 and G_2720__46__1 and G_2588__46__1 and G_4758__46__1) or (G_5476__46__1 and G_2720__46__1)
   Evidence: PMID 11550799, 1755850, 1794986, 1953646, 2111707, 3143362, 39554, 7213753, 7575473, 8985184, 9020182, 9054950

61. Beta-N-Acetylhexosaminidase, Lysosomal, EC 3.2.1.52
   Water + Keratan Sulfate Ii (Core 2-Linked), Degradation Product 9 -> N-Acetyl-D-Glucosamine + F1Alpha  (lysosome)
   Genes: (G_3073__46__1 and G_3074__46__1) or G_3073__46__1 or G_3074__46__1
   Evidence: PMID 10336991, 11707436, 12706724, 8993162

62. Beta-Galactosidase, Lysosomal, EC 3.2.1.18
   Water + F1Alpha -> D-Galactose + Core 6  (lysosome)
   Genes: (G_5476__46__1 and G_2720__46__1 and G_2588__46__1 and G_4758__46__1) or (G_5476__46__1 and G_2720__46__1)
   Evidence: PMID 11550799, 1755850, 1794986, 1953646, 2111707, 3143362, 39554, 7213753, 7575473, 8985184, 9020182, 9054950

63. N-Acetylglucosaminidase, Lysosomal
   Water + Core 6 -> N-Acetyl-D-Glucosamine + Tn Antigen  (lysosome)
   Note: EC 3.2.1.- This reaction is my best guess at how the GlcNAc-beta-1,6-GalNAc linkage is cleaved. NCD

64. N-Acetylgalactosaminidase, Alpha-, EC 3.2.1.49
   Proton + Uridine Diphosphate + Tn Antigen -> Protein-Linked Serine Or Threonine Residue (O-Glycosylation Site) + Uridine-5'-Diphosphate-N-Acetyl-D-Galactosamine  (lysosome)
   Genes: G_4668__46__1
   Evidence: PMID 2174888, 2551294
   Note: Alpha-galactosidase B NJ

65. Alpha-N-Acetylgalactosaminidase, EC 3.2.1.49
   Proton + Uridine Diphosphate + Tn Antigen -> Protein-Linked Serine Residue (Glycosaminoglycan Attachment Site) + Uridine-5'-Diphosphate-N-Acetyl-D-Galactosamine  (lysosome)
   Genes: G_4668__46__1

66. N-Acetylglucosamine-6-Sulfatase, Lysosomal, EC 3.1.6.14
   Water + Keratan Sulfate Ii (Core 2-Linked), Degradation Product 3 <-> Proton + Sulfate + Keratan Sulfate Ii (Core 2-Linked), Degradation Product 4  (lysosome)
   Genes: G_2799__46__1
   Evidence: PMID 3196333, 3689314, 3689315

67. Beta-N-Acetylhexosaminidase, Lysosomal, EC 3.2.1.52
   Water + Keratan Sulfate Ii (Core 2-Linked), Degradation Product 4 -> N-Acetyl-D-Glucosamine + Keratan Sulfate Ii (Core 2-Linked), Degradation Product 5  (lysosome)
   Genes: (G_3073__46__1 and G_3074__46__1) or G_3073__46__1 or G_3074__46__1
   Evidence: PMID 10336991, 11707436, 12706724, 8993162

68. N-Acetylglucosamine-6-Sulfatase, Lysosomal, EC 3.1.6.14
   Water + Keratan Sulfate Ii (Core 2-Linked), Degradation Product 6 <-> Proton + Sulfate + Keratan Sulfate Ii (Core 2-Linked), Degradation Product 7  (lysosome)
   Genes: G_2799__46__1
   Evidence: PMID 3196333, 3689314, 3689315

69. Beta-N-Acetylhexosaminidase, Lysosomal, EC 3.2.1.52
   Water + Keratan Sulfate Ii (Core 2-Linked), Degradation Product 7 -> N-Acetyl-D-Glucosamine + Keratan Sulfate Ii (Core 2-Linked), Degradation Product 8  (lysosome)
   Genes: G_3073__46__1 or G_3074__46__1 or (G_3073__46__1 and G_3074__46__1)
   Evidence: PMID 10336991, 11707436, 12706724, 8993162

70. Galactose-6-Sulfate Sulfatase, Lysosomal, EC 3.1.6.4
   Water + Keratan Sulfate Ii (Core 4-Linked), Degradation Product 1 <-> Proton + Sulfate + Keratan Sulfate Ii (Core 4-Linked), Degradation Product 2  (lysosome)
   Genes: G_5476__46__1 and G_2720__46__1 and G_2588__46__1 and G_4758__46__1
   Evidence: PMID 11550799, 1755850, 1794986, 1953646, 2111707, 3143362, 39554, 7213753, 7575473, 8985184, 9020182, 9054950

71. Beta-Galactosidase, Lysosomal, EC 3.2.1.23
   2 Water + Keratan Sulfate Ii (Core 4-Linked), Degradation Product 2 -> 2 D-Galactose + Keratan Sulfate Ii (Core 4-Linked), Degradation Product 3  (lysosome)
   Genes: (G_5476__46__1 and G_2720__46__1 and G_2588__46__1 and G_4758__46__1) or (G_5476__46__1 and G_2720__46__1)
   Evidence: PMID 11550799, 1755850, 1794986, 1953646, 2111707, 3143362, 39554, 7213753, 7575473, 8985184, 9020182, 9054950

72. Beta-N-Acetylhexosaminidase A, Lysosomal
   3 Water + Keratan Sulfate Ii (Core 4-Linked), Degradation Product 3 -> Proton + 2 N-Acetyl-D-Glucosamine + Sulfate + Keratan Sulfate Ii (Core 2-Linked), Degradation Product 5  (lysosome)
   Genes: G_3073__46__1 or (G_3073__46__1 and G_3074__46__1)
   Evidence: PMID 10336991, 11707436, 12706724, 8993162
   Note: Note that this reaction is specific to beta-N-acetylhexosaminidase A and cannot be catalyzed by beta-N-acetylhexosaminidase B (or presumably beta-N-acetylhexosaminidase S). This is also a lumped reaction, representing the cleavage of GalNAc4S or GalNAc6S and N-acetylgalactosamine 4-sulfatase or 6-sulfatase. NCD

73. N-Acetylglucosamine-6-Sulfatase, Lysosomal, EC 3.1.6.14
   Water + Keratan Sulfate Ii (Core 4-Linked), Degradation Product 3 <-> Proton + Sulfate + Keratan Sulfate Ii (Core 4-Linked), Degradation Product 4  (lysosome)
   Genes: G_2799__46__1
   Evidence: PMID 3196333, 3689314, 3689315

74. Beta-N-Acetylhexosaminidase, Lysosomal, EC 3.2.1.52
   2 Water + Keratan Sulfate Ii (Core 4-Linked), Degradation Product 4 -> 2 N-Acetyl-D-Glucosamine + Keratan Sulfate Ii (Core 2-Linked), Degradation Product 5  (lysosome)
   Genes: (G_3073__46__1 and G_3074__46__1) or G_3073__46__1 or G_3074__46__1
   Evidence: PMID 10336991, 11707436, 12706724, 8993162

75. Sialidase, Lysosomal, EC 3.2.1.18
   Water + Keratan Sulfate Ii (Core 2-Linked) -> N-Acetylneuraminate + Keratan Sulfate Ii (Core 2-Linked), Degradation Product 1  (lysosome)
   Genes: G_5476__46__1 and G_2720__46__1 and G_2588__46__1 and G_4758__46__1
   Evidence: PMID 11550799, 1755850, 1794986, 1953646, 2111707, 3143362, 39554, 7213753, 7575473, 8985184, 9020182, 9054950

76. Sialidase, Lysosomal, EC 3.2.1.18
   Water + Keratan Sulfate Ii (Core 4-Linked) -> N-Acetylneuraminate + Keratan Sulfate Ii (Core 4-Linked), Degradation Product 1  (lysosome)
   Genes: G_5476__46__1 and G_2720__46__1 and G_2588__46__1 and G_4758__46__1
   Evidence: PMID 11550799, 1755850, 1794986, 1953646, 2111707, 3143362, 39554, 7213753, 7575473, 8985184, 9020182, 9054950

Genes: G_2519__46__1, G_2517__46__1, G_5476__46__1, G_2720__46__1, G_2588__46__1, G_4758__46__1, G_175__46__1, G_3073__46__1, G_3074__46__1, G_4668__46__1, G_2799__46__1